One subsystem of EMBL GEMs Anaerococcus lactolyticus ATCC 51172, a genome-scale metabolic model of Anaerococcus lactolyticus ATCC 51172: 22 reactions.
The model file names no subsystems; reactions are grouped by the subsystem or pathway that their identifiers have in BiGG, VMH, KEGG or MetaCyc, so a group may be only a fragment of its pathway.

1. Adenine transport via diffusion (extracellular to periplasm)
   Adenine [extracellular space] <=> Adenine [periplasm]

2. Cadmium (Cd+2) transport via diffusion (extracellular to periplasm)
   Cadmium [extracellular space] <=> Cadmium [periplasm]

3. Chloride (Cl-1) transport via diffusion (extracellular to periplasm)
   Chloride [extracellular space] <=> Chloride [periplasm]

4. Copper (Cu+2) transport via diffusion (extracellular to periplasm)
   Cu2+ [extracellular space] <=> Cu2+ [periplasm]

5. D-arabinose transport via diffusion (extracellular to periplasm)
   D Arabinose [extracellular space] <=> D Arabinose [periplasm]

6. 2-dehydro-3-deoxy-D-gluconate transport via diffusion (extracellular to periplasm)
   2-Dehydro-3-deoxy-D-gluconate [extracellular space] <=> 2-Dehydro-3-deoxy-D-gluconate [periplasm]

7. D-fructose transport via diffusion (extracellular to periplasm)
   D-Fructose [extracellular space] <=> D-Fructose [periplasm]

8. Glucose transport via diffusion (extracellular to periplasm)
   D-Glucose [extracellular space] <=> D-Glucose [periplasm]

9. H2O transport via diffusion (extracellular to periplasm)
   H2O [extracellular space] <=> H2O [periplasm]
   Genes: none (spontaneous)

10. Potassium transport via diffusion (extracellular to periplasm)
   Potassium [extracellular space] <=> Potassium [periplasm]

11. L-alanyl-L-glutamate transport via diffusion (extracellular to periplasm)
   L-alanine-L-glutamate [extracellular space] <=> L-alanine-L-glutamate [periplasm]

12. Magnesium (Mg+2) transport via diffusion (extracellular to periplasm)
   Magnesium [extracellular space] <=> Magnesium [periplasm]

13. Ammonia transport via diffusion (extracellular to periplasm)
   Ammonium [extracellular space] <=> Ammonium [periplasm]
   Genes: none (spontaneous)

14. Nitrite transport via diffusion (extracellular to periplasm)
   Nitrite [extracellular space] <=> Nitrite [periplasm]

15. Ornithine transport via diffusion (extracellular to periplasm)
   Ornithine [extracellular space] <=> Ornithine [periplasm]

16. Phosphate transport via diffusion (extracellular to periplasm)
   Phosphate [extracellular space] <=> Phosphate [periplasm]

17. Propanal transport via diffusion (extracellular to periplasm)
   Propanal [extracellular space] <=> Propanal [periplasm]

18. L-Prolinylglycine transport via diffusion (extracellular to periplasm)
   L-Prolinylglycine [extracellular space] <=> L-Prolinylglycine [periplasm]

19. Pyruvate transport via diffusion (extracellular to periplasm)
   Pyruvate [extracellular space] <=> Pyruvate [periplasm]

20. Ribose transport via diffusion (extracellular to periplasm)
   D-Ribose [extracellular space] <=> D-Ribose [periplasm]

21. Uracil transport via diffusion (extracellular to periplasm)
   Uracil [extracellular space] <=> Uracil [periplasm]

22. Xanthine transport via diffusion (extracellular to periplasm)
   Xanthine [extracellular space] <=> Xanthine [periplasm]

Subsystem: Transport, Outer Membrane Porin